One subsystem of Result_A_niger_iMA871 (ankueken/SCC), a genome-scale metabolic model of an organism or community that the file does not name: 5 reactions and 22 genes.

1. Chitin deacetylase
   H2O + Chitin => Chitosan + Acetate
   Genes: (g45285 or g173767) or g186040

2. N-Acetyl-beta-glucosaminidase
   H2O + Chitin => N-Acetyl-D-glucosamine
   Genes: g36363 or (g121359 and g54398)

3. N-acetylglucosamine deacetylase
   N-Acetyl-D-glucosamine + H2O => Acetate + D-Glucosamine
   Genes: g199058 or g126860

4. Hexokinase (hxk)
   ATP + D-Glucosamine => D-Glucosamine 6-phosphate + ADP
   Genes: (g55651 or g134301) or g50817

5. Chitinase (Endochitinase)
   H2O + Chitin => N-Acetyl-D-glucosamine
   Genes: (((((((((g170148 or g197446) or g196559) or g129219) or g190616) or g38015) or g119587) or g127214) or g189361) or g40367) or g122923

Subsystem: Chitin hydrolysis